Heme synthesis in Helicobacter pylori Hp P 25c
Subsystem of AGORA2 Helicobacter pylori Hp P 25c, a genome-scale metabolic model of Helicobacter pylori Hp P 25c, version 2.01. It holds 8 reactions and 8 genes.
Reactions are grouped by the subsystem they have in other AGORA2 strains.

1. Ferrochelatase, Cytosol
   Fe2+ + Protoporphyrin -> 2 H+ + Protoheme  (cytoplasm)
   Genes: AYS75_RS03470

2. glutamate-1-semialdehyde aminotransferase, EC 5.4.3.8
   L-Glutamate 1-semialdehyde <-> 5-Amino-4-oxopentanoate  (cytoplasm)
   Genes: AYS75_RS02060

3. Porphobilinogen Synthase, EC 4.2.1.24
   2 5-Amino-4-oxopentanoate -> 2 H2O + H+ + Porphobilinogen  (cytoplasm)
   Genes: AYS75_RS01220

4. Hydroxymethylbilane Synthase, EC 2.5.1.61, 4.3.1.8
   H2O + 4 Porphobilinogen -> Hydroxymethylbilane + 4 Ammonium  (cytoplasm)
   Genes: AYS75_RS01715

5. Uroporphyrinogen-Iii Synthase, EC 4.2.1.75
   Hydroxymethylbilane -> H2O + Uroporphyrinogen III  (cytoplasm)
   Genes: AYS75_RS06495 or WP_001902398.1

6. Uroporphyrinogen Decarboxylase (Uroporphyrinogen Iii), EC 4.1.1.37
   4 H+ + Uroporphyrinogen III -> 4 CO2 + Coproporphyrinogen III  (cytoplasm)
   Genes: AYS75_RS03875

7. Coproporphyrinogen Oxidase (O2 Required), EC 1.3.3.3
   Coproporphyrinogen III + 2 H+ + O2 -> 2 CO2 + 2 H2O + Protoporphyrinogen IX  (cytoplasm)
   Genes: AYS75_RS06505

8. uroporphyrinogen decarboxylase (uroporphyrinogen I), EC 4.1.1.37
   UroporphyrinogenI + 4 H+ -> 4 CO2 + Coproporphyrinogen I  (cytoplasm)
   Genes: AYS75_RS03875